One subsystem of Lactobacillus rhamnosus strain Lrh14 (Tjmoutinho/Lactobacillus), a genome-scale metabolic model of Lacticaseibacillus rhamnosus: 7 reactions and 6 genes.
The model file names no subsystems; reactions are grouped by the subsystem or pathway that their identifiers have in BiGG, VMH, KEGG or MetaCyc, so a group may be only a fragment of its pathway.

1. L-Tyrosine:2-oxoglutarate aminotransferase, EC 2.6.1.1, 2.6.1.5, 2.6.1.57
   2-Oxoglutarate + L-Tyrosine ⇌ L-Glutamate + p-hydroxyphenylpyruvate  (cytosol)
   Genes: (47715_._167_._peg_._2412 or 47715_._167_._peg_._663) or (47715_._167_._peg_._2784 or 47715_._167_._peg_._2948) or (47715_._167_._peg_._608 or 47715_._167_._peg_._619)

2. all-trans-octaprenyl-diphosphate:4-hydroxybenzoate 3-octaprenyltransferase, EC 2.5.1.-, 2.5.1.39
   4-Hydroxybenzoate + Farnesylfarnesylgeraniol → PPi + H+ + 3-Octaprenyl-4-hydroxybenzoate  (cytosol)

3. 3-octaprenyl-4-hydroxybenzoate carboxy-lyase, EC 4.1.1.-
   H+ + 3-Octaprenyl-4-hydroxybenzoate → CO2 + 2-Octaprenylphenol  (cytosol)

4. S-adenosyl-L-methionine:3-(all-trans-octaprenyl)benzene-1,2-diol 2-O-methyltransferase, EC 2.1.1.222
   S-Adenosyl-L-methionine + 2-Octaprenyl-6-hydroxyphenol → S-Adenosyl-homocysteine + H+ + 2-Octaprenyl-6-methoxyphenol  (cytosol)

5. rxn03397_c, EC 2.1.1.201
   S-Adenosyl-L-methionine + 2-Octaprenyl-6-methoxy-1,4-benzoquinone → S-Adenosyl-homocysteine + H+ + 2-Octaprenyl-3-methyl-6-methoxy-1,4-benzoquinone  (cytosol)

6. 2-Octaprenyl-3-methyl-6-methoxy-1,4-benzoquinone ,NADPH2:oxygen oxidoreductase, EC 1.14.13.-
   NADPH + O2 + H+ + 2-Octaprenyl-3-methyl-6-methoxy-1,4-benzoquinone → H2O + NADP + 2-Octaprenyl-3-methyl-5-hydroxy-6-methoxy-1,4-benzoquinone  (cytosol)

7. 3-demethylubiquinone-9 3-o-methyltransferase, EC 2.1.1.64
   S-Adenosyl-L-methionine + 2-Octaprenyl-3-methyl-5-hydroxy-6-methoxy-1,4-benzoquinone → S-Adenosyl-homocysteine + H+ + Ubiquinone-8  (cytosol)

Subsystem: Ubiquinone and other terpenoid-quinone biosynthesis